A KEGG organism pathway
Organism: Starkeya sp. ORNL1 (Prokaryotes > Bacteria > Alphaproteobacteria > Starkeya) (part 2 of 3)
Projected from a reference pathway through KEGG orthologs, so not all of it need apply to this organism.

Further reactions
  Formate + Tetrahydrofolate <=> 10-Formyltetrahydrofolate. Tetrahydrofolate + Formate + ATP <=> ADP + Orthophosphate + 10-Formyltetrahydrofolate (R00943, EC 6.3.4.3). Catalysed by formate--tetrahydrofolate ligase: G3545_01470.
  10-Formyltetrahydrofolate <=> 5,10-Methenyltetrahydrofolate. 5,10-Methenyltetrahydrofolate + H2O <=> 10-Formyltetrahydrofolate + H+ (R01655, EC 3.5.4.9). Catalysed by methylenetetrahydrofolate dehydrogenase (NADP+) / methenyltetrahydrofolate cyclohydrolase: folD (G3545_13100).
  5,10-Methenyltetrahydrofolate <=> 5,10-Methylenetetrahydrofolate. 5,10-Methylenetetrahydrofolate + NADP+ <=> 5,10-Methenyltetrahydrofolate + NADPH (R01220, EC 1.5.1.5). Catalysed by methylenetetrahydrofolate dehydrogenase (NADP+) / methenyltetrahydrofolate cyclohydrolase: folD.
  5,10-Methylenetetrahydrofolate <=> 5-Methyltetrahydrofolate. 5-Methyltetrahydrofolate + NAD+ <=> 5,10-Methylenetetrahydrofolate + NADH + H+ (R07168, EC 1.5.1.54). Catalysed by methylenetetrahydrofolate reductase (NADH): metF (G3545_00160).
  5-Aminopentanal <=> 5-Aminopentanoate. 5-Aminopentanal + NAD+ + H2O <=> 5-Aminopentanoate + NADH + H+ (R12215, EC 1.2.1.19). Catalysed by aminobutyraldehyde dehydrogenase: G3545_12825.
  Benzylsuccinate <=> Benzylsuccinyl-CoA. Benzylsuccinate + Succinyl-CoA <=> Benzylsuccinyl-CoA + Succinate (R05588, EC 2.8.3.15). Catalysed by benzylsuccinate CoA-transferase BbsF subunit: G3545_21825.
  Naphthalene <=> cis-1,2-Dihydronaphthalene-1,2-diol. Naphthalene + Oxygen + NADH + H+ <=> cis-1,2-Dihydronaphthalene-1,2-diol + NAD+ (R02968, EC 1.14.12.12). Catalysed by naphthalene 1,2-dioxygenase ferredoxin reductase component: G3545_17180.
  Nicotinate <=> 6-Hydroxynicotinate. Nicotinate + H2O + 2 Ferricytochrome <=> 6-Hydroxynicotinate + 2 Ferrocytochrome + 2 H+ (R09473, EC 1.17.2.1). Catalysed by nicotinate dehydrogenase subunit A: G3545_15130; nicotinate dehydrogenase subunit B: G3545_15135.
  Maleic acid <=> Fumarate (R01087, EC 5.2.1.1). Catalysed by maleate isomerase: G3545_23470.
  (2R)-3-Sulfolactate <=> 3-Sulfopyruvate. (2R)-3-Sulfolactate + NAD+ <=> 3-Sulfopyruvate + NADH + H+ (R07136, EC 1.1.1.37). Catalysed by malate dehydrogenase: mdh.
  D-Galactonate <=> 2-Dehydro-3-deoxy-D-galactonate. D-Galactonate <=> 2-Dehydro-3-deoxy-D-galactonate + H2O (R03033, EC 4.2.1.6). Catalysed by galactonate dehydratase: dgoD (G3545_27015).
  L-Aspartate <=> 4-Phospho-L-aspartate. ATP + L-Aspartate <=> ADP + 4-Phospho-L-aspartate (R00480, EC 2.7.2.4). Catalysed by aspartate kinase: G3545_25605.
  4-Phospho-L-aspartate <=> L-Aspartate 4-semialdehyde. L-Aspartate 4-semialdehyde + Orthophosphate + NADP+ <=> 4-Phospho-L-aspartate + NADPH + H+ (R02291, EC 1.2.1.11). Catalysed by aspartate-semialdehyde dehydrogenase: G3545_25095.
  2-Oxocyclohexane-1-carbonyl-CoA <=> Pimeloyl-CoA. 2-Oxocyclohexane-1-carbonyl-CoA + H2O <=> Pimeloyl-CoA (R05592, EC 3.1.2.-). Catalysed by 2-ketocyclohexanecarboxyl-CoA hydrolase: G3545_19290.
  D-Altronate <=> 2-Dehydro-3-deoxy-D-gluconate. D-Altronate <=> 2-Dehydro-3-deoxy-D-gluconate + H2O (R01540, EC 4.2.1.7). Catalysed by altronate dehydratase large subunit: G3545_16025.
  2-Dehydro-3-deoxy-D-gluconate <=> 2-Dehydro-3-deoxy-6-phospho-D-gluconate. ATP + 2-Dehydro-3-deoxy-D-gluconate <=> ADP + 2-Dehydro-3-deoxy-6-phospho-D-gluconate (R01541, EC 2.7.1.45). Catalysed by 2-dehydro-3-deoxygluconokinase: G3545_24740.
  3-Oxopropanoate <=> Acetyl-CoA. 3-Oxopropanoate + CoA + NAD+ <=> Acetyl-CoA + CO2 + NADH + H+ (R00705, EC 1.2.1.18, 1.2.1.27). Catalysed by malonate-semialdehyde dehydrogenase (acetylating) / methylmalonate-semialdehyde dehydrogenase: G3545_21110.
  3-Oxopropanoate <=> Acetyl-CoA. 3-Oxopropanoate + CoA + NADP+ <=> Acetyl-CoA + CO2 + NADPH + H+ (R00706, EC 1.2.1.18). Catalysed by malonate-semialdehyde dehydrogenase (acetylating) / methylmalonate-semialdehyde dehydrogenase: G3545_21110.
  Oxaloacetate <=> Phosphoenolpyruvate. ATP + Oxaloacetate <=> ADP + Phosphoenolpyruvate + CO2 (R00341, EC 4.1.1.49). Catalysed by phosphoenolpyruvate carboxykinase (ATP): G3545_15155.
  4,5-Dihydroxyphthalate <=> 3,4-Dihydroxybenzoate. 4,5-Dihydroxyphthalate <=> 3,4-Dihydroxybenzoate + CO2 (R01635, EC 4.1.1.55). Catalysed by 4,5-dihydroxyphthalate decarboxylase: G3545_14630, G3545_20000, G3545_21650.
  Methanol <=> Formaldehyde. Methanol + 2 Ferricytochrome cL <=> Formaldehyde + 2 Ferrocytochrome cL + 2 H+ (R01146, EC 1.1.2.10). Catalysed by lanthanide-dependent methanol dehydrogenase: G3545_05010, G3545_09685.
  Thiosulfate <=> Tetrathionate. 2 Thiosulfate + 2 Ferricytochrome c <=> Tetrathionate + 2 Ferrocytochrome c (R00029, EC 1.8.2.2). Catalysed by thiosulfate dehydrogenase: G3545_07775.
  Thiosulfate <=> Sulfate. Thiosulfate + 5 H2O + 8 Ferricytochrome c <=> 2 Sulfate + 8 Ferrocytochrome c + 10 H+ (R10151). Catalysed by L-cysteine S-thiosulfotransferase: soxA (G3545_16320); L-cysteine S-thiosulfotransferase: soxX (G3545_16335); sulfane dehydrogenase subunit SoxC: soxC (G3545_26210); sulfur-oxidizing protein SoxY: G3545_09535, G3545_16330; sulfur-oxidizing protein SoxZ: soxZ (G3545_16325); S-disulfanyl-L-cysteine oxidoreductase SoxD: G3545_26215.
  Salicylate <=> 2,5-Dihydroxybenzoate. Salicylate + NADH + Oxygen + H+ <=> 2,5-Dihydroxybenzoate + NAD+ + H2O (R07709, EC 1.14.13.172). Catalysed by naphthalene 1,2-dioxygenase ferredoxin reductase component: G3545_17180.
  Salicylate <=> 2,5-Dihydroxybenzoate. Salicylate + NADPH + Oxygen + H+ <=> 2,5-Dihydroxybenzoate + NADP+ + H2O (R07710, EC 1.14.13.172). Catalysed by naphthalene 1,2-dioxygenase ferredoxin reductase component: G3545_17180.
  Hydrogen sulfide <=> Sulfur. Hydrogen sulfide + 2 Ferricytochrome c <=> Sulfur + 2 Ferrocytochrome c + 2 H+ (R09499, EC 1.8.2.3). Catalysed by sulfide dehydrogenase [flavocytochrome c] flavoprotein chain: G3545_16340; cytochrome subunit of sulfide dehydrogenase: G3545_16345.
  Acetaldehyde <=> Acetate. Acetaldehyde + NAD+ + H2O <=> Acetate + NADH + H+ (R00710, EC 1.2.1.3). Catalysed by aldehyde dehydrogenase (NAD+): G3545_03220, G3545_11590, G3545_26515.
  Acetate <=> Acetyl-CoA. ATP + Acetate + CoA <=> ADP + Acetyl-CoA + Orthophosphate (R00229, EC 6.2.1.13). Catalysed by acetate---CoA ligase (ADP-forming): G3545_26980.
  Acetaldehyde <=> Acetate. Acetaldehyde + NADP+ + H2O <=> Acetate + NADPH + H+ (R00711, EC 1.2.1.-). Catalysed by aldehyde dehydrogenase: G3545_09090, G3545_11675.
  Glycolaldehyde <=> Glycolate. Glycolaldehyde + NAD+ + H2O <=> Glycolate + NADH + H+ (R01333, EC 1.2.1.21). Catalysed by lactaldehyde dehydrogenase / glycolaldehyde dehydrogenase: aldA (G3545_11045).
  Glycolate <=> Glyoxylate. Glycolate + NADP+ <=> Glyoxylate + NADPH + H+ (R00465, EC 1.1.1.79). Catalysed by glyoxylate/hydroxypyruvate reductase: G3545_16845, G3545_23480.
  Glycolate <=> Glyoxylate. Glycolate + Oxygen <=> Glyoxylate + Hydrogen peroxide (R00475, EC 1.1.3.15). Catalysed by glycolate dehydrogenase FAD-linked subunit: G3545_17960; glycolate dehydrogenase FAD-binding subunit: glcE (G3545_17945); glycolate dehydrogenase iron-sulfur subunit: glcF (G3545_17940), glcF (G3545_20400).
  Glycolate <=> Glyoxylate. Glycolate + Acceptor <=> Glyoxylate + Reduced acceptor (R00476, EC 1.1.99.14). Catalysed by glycolate dehydrogenase FAD-linked subunit: G3545_17960; glycolate dehydrogenase FAD-binding subunit: glcE; glycolate dehydrogenase iron-sulfur subunit: glcF.
  Glycolate <=> Glyoxylate. Glycolate + NAD+ <=> Glyoxylate + NADH + H+ (R00717, EC 1.1.1.26). Catalysed by glyoxylate reductase: G3545_16260, G3545_16755.
  (S)-Malate <=> Glyoxylate. (S)-Malate + CoA <=> Acetyl-CoA + H2O + Glyoxylate (R00472, EC 2.3.3.9). Catalysed by malate synthase: G3545_14465, G3545_28405.
  Pyruvate <=> Phosphoenolpyruvate. ATP + Pyruvate <=> ADP + Phosphoenolpyruvate (R00200, EC 2.7.1.40). Catalysed by pyruvate kinase: pyk (G3545_26080).
  Phosphonoacetaldehyde <=> Acetaldehyde. Phosphonoacetaldehyde + H2O <=> Acetaldehyde + Orthophosphate (R00747, EC 3.11.1.1). Catalysed by phosphonoacetaldehyde hydrolase: G3545_17450.
  Phosphonoacetate <=> Acetate. Phosphonoacetate + H2O <=> Acetate + Orthophosphate (R00318, EC 3.11.1.2). Catalysed by phosphonoacetate hydrolase: phnA (G3545_02510).
  Phosphoenolpyruvate <=> Enolpyruvoyl-2-diphospho-5'-guanosine. Phosphoenolpyruvate + GTP <=> Enolpyruvoyl-2-diphospho-5'-guanosine + Diphosphate (R12646, EC 2.7.7.105). Catalysed by 2-phospho-L-lactate/phosphoenolpyruvate guanylyltransferase: cofC.
  Enolpyruvoyl-2-diphospho-5'-guanosine + 7,8-Didemethyl-8-hydroxy-5-deazariboflavin <=> Dehydro coenzyme F420-0. Enolpyruvoyl-2-diphospho-5'-guanosine + 7,8-Didemethyl-8-hydroxy-5-deazariboflavin <=> GMP + Dehydro coenzyme F420-0 (R12648, EC 2.7.8.28). Catalysed by LPPG:FO 2-phospho-L-lactate transferase: G3545_06900.
  Pyruvate <=> Acetyl-CoA. Pyruvate + CoA + NAD+ <=> Acetyl-CoA + CO2 + NADH + H+ (R00209, EC 1.2.1.104). Catalysed by pyruvate dehydrogenase E1 component subunit alpha: pdhA (G3545_03575); pyruvate dehydrogenase E1 component subunit beta: G3545_03565; pyruvate dehydrogenase E1 component: G3545_26075; dihydrolipoyl dehydrogenase: lpdA (G3545_03555), G3545_22650; pyruvate dehydrogenase E2 component (dihydrolipoyllysine-residue acetyltransferase): G3545_03560, G3545_23800.
  Pyruvate + Succinate semialdehyde <=> 2,4-Dihydroxyhept-2-enedioate. Succinate semialdehyde + Pyruvate <=> 2,4-Dihydroxyhept-2-enedioate (R01647, EC 4.1.2.52). Catalysed by 4-hydroxy-2-oxoheptanedioate aldolase: G3545_01155, G3545_03335, G3545_13295, G3545_20715, G3545_26525.
  Succinate semialdehyde <=> Succinate. Succinate semialdehyde + NAD+ + H2O <=> Succinate + NADH + H+ (R00713, EC 1.2.1.16). Catalysed by succinate-semialdehyde dehydrogenase / glutarate-semialdehyde dehydrogenase: G3545_00780, G3545_02445, G3545_09455, G3545_13645, G3545_20430.
  Succinate semialdehyde <=> Succinate. Succinate semialdehyde + NADP+ + H2O <=> Succinate + NADPH + H+ (R00714, EC 1.2.1.16, 1.2.1.79). Catalysed by succinate-semialdehyde dehydrogenase / glutarate-semialdehyde dehydrogenase: G3545_00780, G3545_02445, G3545_09455, G3545_13645, G3545_20430.
  (S)-3-Hydroxybutanoyl-CoA <=> Acetoacetyl-CoA. (S)-3-Hydroxybutanoyl-CoA + NADP+ <=> Acetoacetyl-CoA + NADPH + H+ (R01976, EC 1.1.1.157). Catalysed by 3-hydroxybutyryl-CoA dehydrogenase: G3545_21165.
  4-Methylcatechol <=> 3-Methyl-cis,cis-hexadienedioate. 4-Methylcatechol + Oxygen <=> 3-Methyl-cis,cis-hexadienedioate (R05299, EC 1.13.11.1). Catalysed by catechol 1,2-dioxygenase: G3545_07190.
  L-Glutamate <=> L-Glutamine. 2 L-Glutamate + NADP+ <=> L-Glutamine + 2-Oxoglutarate + NADPH + H+ (R00114, EC 1.4.1.13). Catalysed by glutamate synthase (NADPH) large chain: gltB; glutamate synthase (NADPH) small chain: G3545_25660.
  L-Glutamate <=> 2-Oxoglutarate. L-Glutamate + NAD+ + H2O <=> 2-Oxoglutarate + Ammonia + NADH + H+ (R00243, EC 1.4.1.2). Catalysed by glutamate dehydrogenase: G3545_25150.
  2-Oxoglutarate <=> Succinyl-CoA. 2-Oxoglutarate + CoA + NAD+ <=> Succinyl-CoA + CO2 + NADH + H+ (R08549, EC 1.2.1.105). Catalysed by 2-oxoglutarate dehydrogenase E1 component: G3545_22665; dihydrolipoyl dehydrogenase: lpdA, G3545_22650; 2-oxoglutarate dehydrogenase E2 component (dihydrolipoamide succinyltransferase): odhB (G3545_22660).
  4-Aminobutanoate <=> Succinate semialdehyde. 4-Aminobutanoate + Pyruvate <=> Succinate semialdehyde + L-Alanine (R10178, EC 2.6.1.96). Catalysed by 4-aminobutyrate---pyruvate transaminase: G3545_16940.
  L-Glutamate <=> L-Glutamyl-tRNA(Glu). tRNA(Glu) + L-Glutamate + ATP <=> L-Glutamyl-tRNA(Glu) + Diphosphate + AMP (R05578, EC 6.1.1.17). Catalysed by glutamyl-tRNA synthetase: G3545_03710, G3545_08200.
  (S)-4-Amino-5-oxopentanoate <=> 5-Aminolevulinate. 5-Aminolevulinate <=> (S)-4-Amino-5-oxopentanoate (R02272, EC 5.4.3.8). Catalysed by glutamate-1-semialdehyde 2,1-aminomutase: G3545_07675, G3545_14850.
  5-Aminolevulinate <=> Porphobilinogen. 2 5-Aminolevulinate <=> Porphobilinogen + 2 H2O (R00036, EC 4.2.1.24). Catalysed by porphobilinogen synthase: hemB (G3545_02795).
  Porphobilinogen <=> Hydroxymethylbilane. 4 Porphobilinogen + H2O <=> Hydroxymethylbilane + 4 Ammonia (R00084, EC 2.5.1.61). Catalysed by hydroxymethylbilane synthase: hemC (G3545_25185).
  Hydroxymethylbilane <=> Uroporphyrinogen III. Hydroxymethylbilane <=> Uroporphyrinogen III + H2O (R03165, EC 4.2.1.75). Catalysed by uroporphyrinogen-III synthase: G3545_25190.
  Uroporphyrinogen III <=> Precorrin 2. 2 S-Adenosyl-L-methionine + Uroporphyrinogen III <=> 2 S-Adenosyl-L-homocysteine + Precorrin 2 (R03194, EC 2.1.1.107). Catalysed by uroporphyrin-III C-methyltransferase / precorrin-2 dehydrogenase / sirohydrochlorin ferrochelatase: cobA (G3545_17470).
  Precorrin 2 <=> Sirohydrochlorin. Precorrin 2 + NAD+ <=> Sirohydrochlorin + NADH + H+ (R03947, EC 1.3.1.76). Catalysed by uroporphyrin-III C-methyltransferase / precorrin-2 dehydrogenase / sirohydrochlorin ferrochelatase: cobA.
  Isocitrate <=> Glyoxylate. Isocitrate <=> Succinate + Glyoxylate (R00479, EC 4.1.3.1). Catalysed by isocitrate/methylisocitrate lyase: aceA.
  Isocitrate <=> 2-Oxoglutarate. Isocitrate + NAD+ <=> 2-Oxoglutarate + CO2 + NADH + H+ (R00709, EC 1.1.1.41). Catalysed by isocitrate dehydrogenase (NAD+): G3545_13565.
  3-Phospho-D-glycerate <=> 3-Phosphonooxypyruvate. 3-Phospho-D-glycerate + NAD+ <=> 3-Phosphonooxypyruvate + NADH + H+ (R01513, EC 1.1.1.95). Catalysed by D-3-phosphoglycerate dehydrogenase / 2-oxoglutarate reductase: G3545_10545, G3545_15760, G3545_16205, G3545_16240, G3545_19475, G3545_24575.
  Glycerone phosphate <=> Methylglyoxal. Glycerone phosphate <=> Methylglyoxal + Orthophosphate (R01016, EC 4.2.3.3). Catalysed by methylglyoxal synthase: G3545_09485.
  D-Fructose 6-phosphate <=> D-Erythrose 4-phosphate. D-Fructose 6-phosphate + Orthophosphate <=> Acetyl phosphate + D-Erythrose 4-phosphate + H2O (R00761, EC 4.1.2.22). Catalysed by xylulose-5-phosphate/fructose-6-phosphate phosphoketolase: G3545_28395.
  D-Ribose 5-phosphate <=> 5-Phospho-alpha-D-ribose 1-diphosphate. ATP + D-Ribose 5-phosphate <=> AMP + 5-Phospho-alpha-D-ribose 1-diphosphate (R01049, EC 2.7.6.1). Catalysed by ribose-phosphate pyrophosphokinase: G3545_28145.
  D-Lysine <=> 6-Amino-2-oxohexanoate. D-Lysine + 2-Oxo acid <=> 6-Amino-2-oxohexanoate + D-Amino acid (R02851, EC 2.6.1.21). Catalysed by D-alanine transaminase: G3545_03480.
  L-Serine <=> O-Acetyl-L-serine. L-Serine + Acetyl-CoA <=> O-Acetyl-L-serine + CoA (R00586, EC 2.3.1.30). Catalysed by serine O-acetyltransferase: cysE (G3545_01560).
  Hydrogen sulfide + O-Acetyl-L-serine <=> Acetate + L-Cysteine. O-Acetyl-L-serine + Hydrogen sulfide <=> L-Cysteine + Acetate (R00897, EC 2.5.1.47). Catalysed by cysteine synthase: G3545_05260, G3545_06670, cysK (G3545_17080).
  L-Serine <=> 5,10-Methylenetetrahydromethanopterin. L-Serine + 5,6,7,8-Tetrahydromethanopterin <=> 5,10-Methylenetetrahydromethanopterin + Glycine + H2O (R09099, EC 2.1.2.1). Catalysed by glycine hydroxymethyltransferase: G3545_02815.
  5,10-Methylenetetrahydromethanopterin <=> 5,10-Methenyltetrahydromethanopterin. 5,10-Methylenetetrahydromethanopterin + NADP+ <=> 5,10-Methenyltetrahydromethanopterin + NADPH (R08059, EC 1.5.1.-). Catalysed by methylene-tetrahydromethanopterin dehydrogenase: G3545_09770.
  2-Phospho-D-glycerate <=> 3-Phospho-D-glycerate (R01518, EC 5.4.2.11). Catalysed by 2,3-bisphosphoglycerate-dependent phosphoglycerate mutase: G3545_12090.
  alpha-D-Glucose 6-phosphate <=> beta-D-Fructose 6-phosphate (R02740, EC 5.3.1.9). Catalysed by glucose-6-phosphate isomerase: pgi.
  Benzene-1,2,4-triol <=> 2-Maleylacetate. Benzene-1,2,4-triol + Oxygen <=> 2-Maleylacetate (R03891, EC 1.13.11.37). Catalysed by hydroxyquinol 1,2-dioxygenase: G3545_26745.
  Benzene-1,2,4-triol <=> 3-Hydroxy-cis,cis-muconate. Benzene-1,2,4-triol + Oxygen <=> 3-Hydroxy-cis,cis-muconate (R04061, EC 1.13.11.37). Catalysed by hydroxyquinol 1,2-dioxygenase: G3545_26745.
  3-Fumarylpyruvate <=> Fumarate + Pyruvate. 3-Fumarylpyruvate + H2O <=> Fumarate + Pyruvate (R01085, EC 3.7.1.20). Catalysed by fumarylpyruvate hydrolase: G3545_00270, G3545_00680.
  4-Hydroxybenzoate <=> Phenol. 4-Hydroxybenzoate <=> Phenol + CO2 (R01238, EC 4.1.1.61). Catalysed by flavin prenyltransferase: G3545_21655.
  Formate <=> CO2. Formate + NAD+ <=> H+ + CO2 + NADH (R00519, EC 1.17.1.9). Catalysed by formate dehydrogenase: G3545_22865; formate dehydrogenase major subunit: fdhF (G3545_18525), fdnG (G3545_26000), G3545_26300; formate dehydrogenase iron-sulfur subunit: G3545_18530, fdxH (G3545_26005), G3545_26305; formate dehydrogenase subunit delta: G3545_18515; formate dehydrogenase subunit gamma: G3545_18535, G3545_26010, G3545_26310.
  2,3-Dihydroxytoluene <=> 2-Hydroxy-6-keto-2,4-heptadienoate. 2,3-Dihydroxytoluene + Oxygen <=> 2-Hydroxy-6-keto-2,4-heptadienoate (R04089, EC 1.13.11.2). Catalysed by catechol 2,3-dioxygenase: G3545_24615.
  Formylmethanofuran <=> Formate. Formylmethanofuran + H2O <=> Formate + Methanofuran (R08060, EC 1.2.7.12). Catalysed by formylmethanofuran dehydrogenase subunit A: G3545_09750; formylmethanofuran dehydrogenase subunit B: G3545_09755; formylmethanofuran dehydrogenase subunit C: G3545_09740.
  S-(Hydroxymethyl)glutathione <=> S-Formylglutathione. S-(Hydroxymethyl)glutathione + NAD+ <=> S-Formylglutathione + NADH + H+ (R06983, EC 1.1.1.284). Catalysed by S-(hydroxymethyl)glutathione dehydrogenase / alcohol dehydrogenase: G3545_11755.
  S-Formylglutathione <=> Formate. S-Formylglutathione + H2O <=> Formate + Glutathione (R00527, EC 3.1.2.12). Catalysed by S-formylglutathione hydrolase: fghA (G3545_11760).
  Formaldehyde <=> 5,10-Methylenetetrahydromethanopterin. 5,6,7,8-Tetrahydromethanopterin + Formaldehyde <=> 5,10-Methylenetetrahydromethanopterin + H2O (R08058, EC 4.2.1.147). Catalysed by 5,6,7,8-tetrahydromethanopterin hydro-lyase: fae (G3545_09615), fae (G3545_09875).
  Methylamine <=> N-Methyl-L-glutamate. Methylamine + L-Glutamate <=> Ammonia + N-Methyl-L-glutamate (R01586, EC 2.1.1.21). Catalysed by methylamine---glutamate N-methyltransferase subunit A: G3545_13120; methylamine---glutamate N-methyltransferase subunit B: G3545_13125; methylamine---glutamate N-methyltransferase subunit C: G3545_13130.
  N-Methyl-L-glutamate <=> Formaldehyde. N-Methyl-L-glutamate + Acceptor + H2O <=> L-Glutamate + Formaldehyde + Reduced acceptor (R00609, EC 1.5.99.5). Catalysed by methylglutamate dehydrogenase subunit A: G3545_13075; methylglutamate dehydrogenase subunit B: G3545_13080; methylglutamate dehydrogenase subunit C: G3545_13085; methylglutamate dehydrogenase subunit D: G3545_13090.
  4-Cresol <=> 4-Hydroxybenzaldehyde. 4-Cresol + 4 Oxidized azurin + H2O <=> 4-Hydroxybenzaldehyde + 4 Reduced azurin + 4 H+ (R02675, EC 1.17.9.1). Catalysed by 4-cresol dehydrogenase (hydroxylating) flavoprotein subunit: G3545_20405.
  D-Gluconic acid <=> 6-Phospho-D-gluconate. ATP + D-Gluconic acid <=> ADP + 6-Phospho-D-gluconate (R01737, EC 2.7.1.12). Catalysed by gluconokinase: G3545_13510.
  2-Dehydro-3-deoxy-D-gluconate <=> (4S)-4,6-Dihydroxy-2,5-dioxohexanoate. 2-Dehydro-3-deoxy-D-gluconate + NAD+ <=> (4S)-4,6-Dihydroxy-2,5-dioxohexanoate + NADH + H+ (R01542, EC 1.1.1.127). Catalysed by 2-dehydro-3-deoxy-D-gluconate 5-dehydrogenase: kduD (G3545_13350).
  L-Aspartate 4-semialdehyde <=> (2S,4S)-4-Hydroxy-2,3,4,5-tetrahydrodipicolinate. L-Aspartate 4-semialdehyde + Pyruvate <=> (2S,4S)-4-Hydroxy-2,3,4,5-tetrahydrodipicolinate + H2O (R10147, EC 4.3.3.7). Catalysed by 4-hydroxy-tetrahydrodipicolinate synthase: G3545_00420, G3545_02640, G3545_11110, G3545_15770, G3545_16015, G3545_20360, G3545_23230.
  Dimethylamine <=> Methylamine. Dimethylamine + H2O + Electron-transferring flavoprotein <=> Methylamine + Formaldehyde + Reduced electron-transferring flavoprotein (R01588, EC 1.5.8.1). Catalysed by dimethylamine/trimethylamine dehydrogenase: G3545_26390.
  Trimethylamine <=> Dimethylamine. Trimethylamine + H2O + Electron-transferring flavoprotein <=> Dimethylamine + Formaldehyde + Reduced electron-transferring flavoprotein (R02511, EC 1.5.8.2). Catalysed by dimethylamine/trimethylamine dehydrogenase: G3545_26390.
  Xanthine <=> Urate. Xanthine + NAD+ + H2O <=> Urate + NADH + H+ (R02103, EC 1.17.1.4). Catalysed by xanthine dehydrogenase YagR molybdenum-binding subunit: G3545_06010, G3545_08795, G3545_26810; xanthine dehydrogenase YagS FAD-binding subunit: G3545_06005, G3545_08800, G3545_26815; xanthine dehydrogenase YagT iron-sulfur-binding subunit: G3545_06000, G3545_08805, G3545_26820.
  Urate <=> 5-Hydroxyisourate. Urate + Oxygen + H2O <=> 5-Hydroxyisourate + Hydrogen peroxide (R02106, EC 1.7.3.3). Catalysed by urate oxidase: pucL (G3545_19125).
  (S)-Allantoin <=> Allantoate. (S)-Allantoin + H2O <=> Allantoate (R02425, EC 3.5.2.5). Catalysed by allantoinase: puuE (G3545_24585).
  Urea <=> HCO3- + Ammonia. Urea + 2 H2O <=> HCO3- + 2 Ammonia (R13420, EC 3.5.1.5). Catalysed by urease subunit alpha: ureC (G3545_05390); urease subunit gamma/beta: G3545_05405.
  Ammonia <=> L-Glutamine. ATP + L-Glutamate + Ammonia <=> ADP + Orthophosphate + L-Glutamine (R00253, EC 6.3.1.2). Catalysed by glutamine synthetase: glnA (G3545_02185), G3545_07665, G3545_12025, G3545_17750.
  Allantoate <=> (S)-Ureidoglycine. Allantoate + H2O <=> (S)-Ureidoglycine + Ammonia + CO2 (R02423, EC 3.5.3.9). Catalysed by allantoate deiminase: G3545_03155.
  (S)-Allantoin <=> (R)(-)-Allantoin (R03925, EC 5.1.99.3). Catalysed by allantoin racemase: G3545_17160.
  1,3,7-Trimethyluric acid <=> 3,6,8-Trimethylallantoin. 1,3,7-Trimethyluric acid + Oxygen + 2 H2O <=> 3,6,8-Trimethylallantoin + CO2 + Hydrogen peroxide (R07981, EC 1.7.3.3). Catalysed by urate oxidase: pucL.
  Acrylic acid <=> Propenoyl-CoA. Acetyl-CoA + Acrylic acid <=> Acetate + Propenoyl-CoA (R05509, EC 2.8.3.12). Catalysed by glutaconate CoA-transferase, subunit A: G3545_06675; glutaconate CoA-transferase, subunit B: G3545_06680.
  Acrylic acid <=> Acrylamide. Acrylic acid + Ammonia <=> Acrylamide + H2O (R05551, EC 3.5.1.4). Catalysed by amidase: G3545_10420, G3545_13015, G3545_20270, G3545_20300.
  3'-Phosphoadenylyl sulfate <=> Adenylyl sulfate. 3'-Phosphoadenylyl sulfate + H2O <=> Adenylyl sulfate + Orthophosphate (R00508, EC 3.1.3.7). Catalysed by 3'(2'), 5'-bisphosphate nucleotidase: cysQ (G3545_27360).
  O-Succinyl-L-homoserine + Hydrogen sulfide <=> L-Homocysteine + Succinate (R01288, EC 2.5.1.48, 2.5.1.-). Catalysed by cystathionine gamma-synthase: G3545_13845; O-succinylhomoserine sulfhydrylase: G3545_17550.
  S-Sulfanylglutathione <=> Sulfite. S-Sulfanylglutathione + Oxygen + H2O <=> Glutathione + Sulfite (R08678, EC 1.13.11.18). Catalysed by sulfur dioxygenase: G3545_15745.
  Methanethiol <=> Hydrogen sulfide. Methanethiol + Oxygen + H2O <=> Hydrogen sulfide + Formaldehyde + Hydrogen peroxide (R01851, EC 1.8.3.4). Catalysed by methanethiol oxidase: G3545_20515.
  Thiosulfate <=> Sulfite. Thiosulfate + Cyanide ion <=> Sulfite + Thiocyanate (R01931, EC 2.8.1.1). Catalysed by thiosulfate/3-mercaptopyruvate sulfurtransferase: sseA (G3545_05270).
  Parapyruvate <=> Pyruvate. Parapyruvate <=> 2 Pyruvate (R00008, EC 4.1.3.17). Catalysed by 4-hydroxy-4-methyl-2-oxoglutarate aldolase: G3545_22270.
  Carbamoyl phosphate <=> Ammonia + CO2. ATP + Ammonia + HCO3- <=> ADP + Carbamoyl phosphate + H2O (R00150, EC 2.7.2.2). Catalysed by carbamate kinase: arcC (G3545_11715).
  D-Glucose 1-phosphate <=> UDP-glucose. UTP + D-Glucose 1-phosphate <=> Diphosphate + UDP-glucose (R00289, EC 2.7.7.9). Catalysed by UTP--glucose-1-phosphate uridylyltransferase: galU (G3545_25640).
  UDP-glucose <=> UDP-glucuronate. UDP-glucose + H2O + 2 NAD+ <=> UDP-glucuronate + 2 NADH + 2 H+ (R00286, EC 1.1.1.22). Catalysed by UDPglucose 6-dehydrogenase: G3545_04080.
  4-Carboxy-4-hydroxy-2-oxoadipate <=> Pyruvate + Oxaloacetate. 4-Carboxy-4-hydroxy-2-oxoadipate <=> Oxaloacetate + Pyruvate (R00350, EC 4.1.3.17). Catalysed by 4-hydroxy-4-methyl-2-oxoglutarate aldolase: G3545_22270.
  O-Phospho-L-serine <=> L-Serine. O-Phospho-L-serine + H2O <=> L-Serine + Orthophosphate (R00582, EC 3.1.3.3). Catalysed by phosphoserine phosphatase: serB (G3545_24005).
  Ethanol <=> Acetaldehyde. Ethanol + NAD+ <=> Acetaldehyde + NADH + H+ (R00754, EC 1.1.1.1). Catalysed by S-(hydroxymethyl)glutathione dehydrogenase / alcohol dehydrogenase: G3545_11755; alcohol dehydrogenase, propanol-preferring: G3545_19645.

The pathway described above: Microbial metabolism in diverse environments - Starkeya sp. ORNL1
KEGG pathway star01120
